Heme synthesis in Clostridium difficile R20291
Subsystem of AGORA2 Clostridium difficile R20291, a genome-scale metabolic model of Clostridium difficile R20291, version 2.01. It holds 6 reactions and 3 genes.

reaction | equation | compartment | EC | gene rule | PMID
Ferrochelatase, Cytosol | Fe2+ + Protoporphyrin → 2 H+ + Protoheme | cytosol | - | - | -
glutamate-1-semialdehyde aminotransferase | L-Glutamate 1-semialdehyde ⇌ 5-Amino-4-oxopentanoate | cytosol | 5.4.3.8 | - | -
Porphobilinogen Synthase | 2 5-Amino-4-oxopentanoate → 2 H2O + H+ + Porphobilinogen | cytosol | 4.2.1.24 | 645463.20.peg.3487 | -
Hydroxymethylbilane Synthase | H2O + 4 Porphobilinogen → Hydroxymethylbilane + 4 Ammonium | cytosol | 2.5.1.61, 4.3.1.8 | 645463.20.peg.3489 | -
Uroporphyrinogen-Iii Synthase | Hydroxymethylbilane → H2O + Uroporphyrinogen III | cytosol | 4.2.1.75 | 645463.20.peg.3488 | -
Uroporphyrinogen Decarboxylase (Uroporphyrinogen Iii) | 4 H+ + Uroporphyrinogen III → 4 CO2 + Coproporphyrinogen III | cytosol | 4.1.1.37 | - | -